Vitamin B6 metabolism - Actinobacillus pleuropneumoniae AP76 (serotype 7)
KEGG pathway apa00750
Organism: Actinobacillus pleuropneumoniae AP76 (serotype 7) (Prokaryotes > Bacteria > other Gammaproteobacteria > Actinobacillus)
The steps and any description are KEGG's general ones. This genome's genes are matched to them by orthology.
Class: Metabolism > Metabolism of cofactors and vitamins

[Reactions]
- 2-Oxo-3-hydroxy-4-phosphobutanoate <=> O-Phospho-4-hydroxy-L-threonine. O-Phospho-4-hydroxy-L-threonine + 2-Oxoglutarate <=> 2-Oxo-3-hydroxy-4-phosphobutanoate + L-Glutamate (R05085, EC 2.6.1.52). Catalysed by phosphoserine aminotransferase: serC (APP7_0744).
- Pyridoxine phosphate => Pyridoxal phosphate. Pyridoxine phosphate + Oxygen <=> Hydrogen peroxide + Pyridoxal phosphate (R00278, EC 1.4.3.5). Catalysed by pyridoxamine 5'-phosphate oxidase: pdxH (APP7_2096).
- D-Ribose 5-phosphate + D-Glyceraldehyde 3-phosphate + L-Glutamine => Pyridoxal phosphate. D-Ribose 5-phosphate + D-Glyceraldehyde 3-phosphate + L-Glutamine <=> Pyridoxal phosphate + L-Glutamate + 3 H2O + Orthophosphate (R10089, EC 4.3.3.6). Catalysed by pyridoxal 5'-phosphate synthase pdxS subunit: pdxS (APP7_0616); pyridoxal 5'-phosphate synthase pdxT subunit: pdxT (APP7_0617).
- O-Phospho-4-hydroxy-L-threonine => 4-Hydroxy-L-threonine. O-Phospho-4-hydroxy-L-threonine + H2O <=> 4-Hydroxy-L-threonine + Orthophosphate (R05086, EC 4.2.3.1). Catalysed by threonine synthase: thrCA (APP7_0271), thrC (APP7_1559).
- Pyridoxal => Pyridoxal phosphate. ATP + Pyridoxal <=> ADP + Pyridoxal phosphate (R00174, EC 2.7.1.35). Catalysed by pyridoxine kinase: pdxY (APP7_1545).
- Pyridoxine <=> Pyridoxal. Pyridoxine + Oxygen <=> Pyridoxal + Hydrogen peroxide (R01711, EC 1.4.3.5). Catalysed by pyridoxamine 5'-phosphate oxidase: pdxH.
- Pyridoxine => Pyridoxine phosphate. ATP + Pyridoxine <=> ADP + Pyridoxine phosphate (R01909, EC 2.7.1.35). Catalysed by pyridoxine kinase: pdxY.
- Pyridoxamine phosphate => Pyridoxal phosphate. Pyridoxamine phosphate + H2O + Oxygen <=> Pyridoxal phosphate + Ammonia + Hydrogen peroxide (R00277, EC 1.4.3.5). Catalysed by pyridoxamine 5'-phosphate oxidase: pdxH.
- Pyridoxamine <=> Pyridoxal. Pyridoxamine + H2O + Oxygen <=> Pyridoxal + Ammonia + Hydrogen peroxide (R01710, EC 1.4.3.5). Catalysed by pyridoxamine 5'-phosphate oxidase: pdxH.
- Pyridoxamine => Pyridoxamine phosphate. ATP + Pyridoxamine <=> ADP + Pyridoxamine phosphate (R02493, EC 2.7.1.35). Catalysed by pyridoxine kinase: pdxY.

[Modules complete in this genome]
- Pyridoxal phosphate biosynthesis, R5P + glyceraldehyde-3P + glutamine => pyridoxal-P (M00916)
